One subsystem of AGORA2 Salmonella enterica subsp enterica serovar Newport str CVM 19443, a genome-scale metabolic model of Salmonella enterica subsp enterica serovar Newport str CVM 19443, version 2.01: 4 reactions and 4 genes.

1. NADH:hydroxylamine oxidoreductase
   H2O + NAD+ + Ammonium <-> 2 H+ + Hydroxylamine + NADH  (cytosol)
   Genes: SEEN443_RS25315 or WP_000458785.1

2. nitric oxide dioxygenase, EC 1.14.12.17
   NADH + 2 Nitric oxide + 2 O2 -> H+ + NAD+ + 2 Nitrate  (cytosol)
   Genes: 858309.3.1075_88.peg
   MetaNetX MNXR3849

3. nitric oxide dioxygenase, EC 1.14.12.17
   NADPH + 2 Nitric oxide + 2 O2 -> H+ + NADP+ + 2 Nitrate  (cytosol)
   Genes: 858309.3.1075_88.peg
   MetaNetX MNXR3850

4. Ureidoglycolate hydrolase, EC 3.5.3.19
   H2O + 2 H+ + (-)-Ureidoglycolate -> CO2 + glyoxylate + 2 Ammonium  (cytosol)
   Genes: SEEN443_RS31260
   MetaNetX MNXR84388

Subsystem: Nitrogen metabolism